One subsystem of Path2Models BMID000000142183, a genome-scale metabolic model of Vibrio parahaemolyticus BB22OP: 15 reactions and 19 genes.
The model assigns no subsystems; reactions are grouped by the KEGG pathway of their KEGG reaction, so a group may be only a fragment of its pathway. Arrows are two-way because the pipeline did not curate directions.

- ATP + L-aspartate(1-) ⇌ 4-phosphonato-L-aspartic acid(2-) + ADP in the intracellular. ATP:L-aspartate 4-phosphotransferase (EC 2.7.2.4), encoded by VPBB_0472 or VPBB_1578 or VPBB_2371 or VPBB_2536 or VPBB_2621. KEGG R00480.
- H(+) + 4-phosphonato-L-aspartic acid(2-) + NADPH ⇌ L-aspartate 4-semialdehyde + NADP(+) + phosphate in the intracellular. L-Aspartate-4-semialdehyde:NADP+ oxidoreductase (phosphorylating) (EC 1.2.1.11), encoded by VPBB_1959 or VPBB_2011. KEGG R02291.
- H(+) + NADH(2-) + L-aspartate 4-semialdehyde ⇌ L-homoserine zwitterion + NAD(+) in the intracellular. L-Homoserine:NAD+ oxidoreductase (EC 1.1.1.3), encoded by VPBB_0472 or VPBB_2621. KEGG R01773.
- H(+) + L-aspartate 4-semialdehyde + NADPH ⇌ L-homoserine zwitterion + NADP(+) in the intracellular. L-homoserine:NADP+ oxidoreductase (EC 1.1.1.3), encoded by VPBB_0472 or VPBB_2621. KEGG R01775.
- H(+) + NADPH + (S)-2,3-dihydrodipicolinate ⇌ (S)-2,3,4,5-tetrahydrodipicolinate(2-) + NADP(+) in the intracellular. 2,3,4,5-Tetrahydrodipicolinate:NADP+ oxidoreductase (EC 1.3.1.26), encoded by VPBB_0449. KEGG R04199.
- H(+) + NADH(2-) + (S)-2,3-dihydrodipicolinate ⇌ (S)-2,3,4,5-tetrahydrodipicolinate(2-) + NAD(+) in the intracellular. 2,3,4,5-Tetrahydrodipicolinate:NAD+ oxidoreductase (EC 1.3.1.26), encoded by VPBB_0449. KEGG R04198.
- H2O + (S)-2,3,4,5-tetrahydrodipicolinate(2-) + succinyl-CoA(5-) ⇌ CoA + L-2-succinylamino-6-oxoheptanedioate(3-) in the intracellular. Succinyl-CoA:2,3,4,5-tetrahydropyridine-2,6-dicarboxylate N-succinyltransferase (EC 2.3.1.117), encoded by VPBB_2209. KEGG R04365.
- L-2-succinylamino-6-oxoheptanedioate(3-) + L-glutamate ⇌ N-(3-carboxylatopropionyl)-LL-2,6-diaminopimelate(2-) + 2-oxoglutarate in the intracellular. N-Succinyl-L-2,6-diaminoheptanedioate:2-oxoglutarate amino-transferase (EC 2.6.1.17), encoded by VPBB_2651. KEGG R04475.
- succinate(2-) + (2S,6S)-2,6-diaminopimelic acid dizwitterion ⇌ N-(3-carboxylatopropionyl)-LL-2,6-diaminopimelate(2-) + H2O in the intracellular. N-Succinyl-LL-2,6-diaminoheptanedioate amidohydrolase (EC 3.5.1.18), encoded by VPBB_2085. KEGG R02734.
- pyruvate + L-aspartate 4-semialdehyde ⇌ H(+) + H2O + (4S)-4-hydroxy-2,3,4,5-tetrahydro-(2S)-dipicolinate in the intracellular. L-aspartate-4-semialdehyde hydro-lyase [adding pyruvate and cyclizing; (2S,4S)-4-hydroxy-2,3,4,5-tetrahydrodipicolinate-forming] (EC 4.3.3.-, 4.3.3.7), encoded by VPBB_1258 or VPBB_2089. KEGG R10147.
- H(+) + UDP-N-acetylmuramoyl-L-alanyl-D-glutamyl-6-carboxy-L-lysyl-D-alanyl-D-alanine + ADP + phosphate ⇌ UDP-N-acetylmuramoyl-L-alanyl-D-gamma-glutamyl-meso-2,6-diaminoheptanedioate(4-) + ATP + D-alanyl-D-alanine in the intracellular. UDP-N-acetylmuramoyl-L-alanyl-D-glutamyl-meso-2,6-diaminoheptanedioate:D-alanyl-D-alanine ligase(ADP-forming) (EC 6.3.2.10, 6.3.2.15), encoded by VPBB_0436. KEGG R04617.
- H(+) + UDP-N-acetylmuramoyl-L-alanyl-D-gamma-glutamyl-meso-2,6-diaminoheptanedioate(4-) + ADP + phosphate ⇌ ATP + meso-2,6-diaminopimelic acid dizwitterion + UDP-N-acetylmuramoyl-L-alanyl-D-glutamate(4-) in the intracellular. UDP-N-acetylmuramoyl-L-alanyl-D-glutamate:(L)-meso-2,6-diaminoheptanedioate gamma-ligase (ADP-forming) (EC 6.3.2.13), encoded by VPBB_0435. KEGG R02788.
- (2S,6S)-2,6-diaminopimelic acid dizwitterion ⇌ meso-2,6-diaminopimelic acid dizwitterion in the intracellular. LL-2,6-Diaminoheptanedioate 2-epimerase (EC 5.1.1.7), encoded by VPBB_2820. KEGG R02735.
- H(+) + meso-2,6-diaminopimelic acid dizwitterion ⇌ CO(2) + L-lysinium(1+) in the intracellular. meso-2,6-diaminoheptanedioate carboxy-lyase (L-lysine-forming) (EC 4.1.1.20), encoded by VPBB_2821 or VPBB_A1526. KEGG R00451.
- H2O + but-1-ene-1,2,4-tricarboxylate ⇌ (2R)-homocitrate in the intracellular. 2-Hydroxybutane-1,2,4-tricarboxylate hydro-lyase (EC 4.2.1.114, 4.2.1.36, 4.2.1.79), encoded by VPBB_1506. KEGG R03444.

Genes: VPBB_0472, VPBB_1578, VPBB_2371, VPBB_2536, VPBB_2621, VPBB_1959, VPBB_2011, VPBB_0436, VPBB_1258, VPBB_2089, VPBB_0449, VPBB_2209, VPBB_2651, VPBB_2085, VPBB_2820, VPBB_2821, VPBB_A1526, VPBB_0435, VPBB_1506

Subsystem: Lysine biosynthesis